Exchange/demand reaction in Salmonella enterica subsp enterica serovar Agona str 22 H 04
Subsystem of AGORA2 Salmonella enterica subsp enterica serovar Agona str 22 H 04, a genome-scale metabolic model of Salmonella enterica subsp enterica serovar Agona str 22 H 04, version 2.01. It holds 226 reactions and 110 genes.

- ATP + H2O → ADP + H+ + phosphate in the cytosol. Demand for ATP, Cytosolic, no gene assigned. MetaNetX MNXR892.
- → DNA replication in the cytosol. DNA replication, encoded by SA22_RS23810 and SA22_RS19690 and SA22_RS18340 and unknown genes and (WP_000059093.1 or SA22_RS26260) and SA22_RS28415 and (SA22_RS26275 or WP_000072046.1) and SA22_RS28450 and SA22_RS25860 and unknown gene and SA22_RS10610 and SA22_RS11360 and SA22_RS17715 and unknown gene and SA22_RS26265 and SA22_RS27095 and unknown gene and (SA22_RS26920 or WP_000918865.1) and unknown genes and SA22_RS21260 and (WP_001281271.1 or SA22_RS15380).
- → Protein biosynthesis in the cytosol. Protein biosynthesis, encoded by SA22_RS27645 and (SA22_RS23815 or SA22_RS10535) and SA22_RS27605 and SA22_RS27655 and SA22_RS26915 and SA22_RS28035 and SA22_RS05400 and SA22_RS27635 and SA22_RS27610 and SA22_RS25020 and SA22_RS25420 and (SA22_RS10540 or SA22_RS06750) and unknown gene and SA22_RS28030 and SA22_RS27630 and SA22_RS10870 and SA22_RS27660 and SA22_RS27000 and SA22_RS27565 and SA22_RS27560 and SA22_RS28190 and SA22_RS27640 and SA22_RS14505 and SA22_RS27620 and SA22_RS27550 and SA22_RS27650 and SA22_RS14300 and SA22_RS27680 and SA22_RS26255 and SA22_RS12655 and (WP_001285165.1 or SA22_RS27520) and SA22_RS14660 and SA22_RS13010 and SA22_RS20290 and SA22_RS15670 and SA22_RS27615 and SA22_RS16630 and unknown gene and SA22_RS15050 and SA22_RS06985 and SA22_RS27585 and SA22_RS28195 and SA22_RS21960 and SA22_RS22790 and SA22_RS15680 and SA22_RS25425 and SA22_RS28020 and unknown gene and SA22_RS25435 and SA22_RS28185 and SA22_RS28040 and SA22_RS27170 and SA22_RS27580 and unknown gene and SA22_RS12650 and SA22_RS27625 and (SA22_RS26520 or SA22_RS27390) and SA22_RS27595 and SA22_RS11370 and SA22_RS06135 and SA22_RS13005 and SA22_RS27600 and SA22_RS15045 and SA22_RS14500 and SA22_RS28025 and SA22_RS24745 and SA22_RS27670 and SA22_RS09630 and SA22_RS08040 and SA22_RS27570 and SA22_RS27675 and SA22_RS27070 and SA22_RS16590 and SA22_RS27590 and SA22_RS14305 and SA22_RS14675 and SA22_RS27665.
- → RNA transcription in the cytosol. RNA transcription, encoded by (SA22_RS14230 or WP_001031038.1) and SA22_RS22960 and SA22_RS27555 and (SA22_RS26250 or WP_000239725.1) and (SA22_RS26925 or WP_001120159.1) and SA22_RS06440 and unknown gene and SA22_RS14665 and unknown gene and SA22_RS28205 and SA22_RS28200 and SA22_RS26890 and unknown gene.
Boundary reactions, cytosol, leaves the system: 4-Hydroxy-benzyl alcohol; 5-deoxyribose; 5-Methylthio-D-ribose; S-Adenosyl-4-methylthio-2-oxobutanoate; Hydroquinone; Sodium; Biotin; 5-Deoxyadenosine; [ThiS protein].
Boundary reactions, cytosol, both ways: 4,5-dihydroxy-2,3-pentanedione; Produced biomass; Peptidoglycan polymer (n-1 subunits); 5,6-Dimethylbenzimidazole; Sulfur; Thiocarboxy-[ThiS protein].
Boundary reactions, extracellular space, both ways: (S)-propane-1,2-diol; 1,5-Diaminopentane; 2-Dehydro-3-deoxy-D-gluconate; 2-Demethylmenaquinone 8; (3,4-dihydroxyphenyl)acetate; L-dopa; 3-Hydroxyphenylacetate; 4-Aminobutanoate; 5-Aminosalicylic Acid (Mesalamine); 5-Fluorouracil; 7-Aminoclonazepam; chenodeoxycholate; Acetate; N-Acetyl-5-Aminosalicylic Acid; Acetaldehyde; N-acetyl-D-glucosamine; N-Acetylisoniazid; N-acetylneuraminate; Adenine; Adenosine; Adenosylcobalamin; 2-Oxoglutarate; D-alanine; L-alanine; L-alanyl-L-aspartate; L-alanyl-L-glutamine; L-alanyl-L-glutamate; L-alanylglycine; L-alanyl-L-histidine; L-alanyl-L-leucine; L-alanyl-L-threonine; Allantoin; 7-Amino Nitrozepam; L-arabinose; Arabinotriose; Arbutin; L-arginine; L-aspartate; benzoate; Benzamide; calcium(2+); Cob(I)alamin; Cob(II)alamin; Cadmium; L-cysteinylglycine; Chloramphenicol; Cholate; Citrate; Chloride; Carbon dioxide; Co2+; L-Carnitine; cytosine; crotonobetaine; Cu2+; L-cysteine; Cytidine; Clonazepam; 2-deoxyadenosine; deoxycholic acid; Deoxycytidine; Gemcitabine; 2,2-Difluorodeoxyuridine; glycochenodeoxycholate; Deoxyguanosine; Deoxyinosine; Dimethyl sulfide; Dimethyl sulfoxide; Dopamine; 2-deoxy-D-ribose; Deoxyuridine; Ethanolamine; Ethanol; 5-Fluorocytosine; Fe2+; Fe3+; Ferrichrome; Formate; D-Fructose; L-Fucose 1-phosphate; L-fucose; Fumarate; D-Glucose 6-phosphate; D-Galactose; D-Galactarate; galactitol; D-Galacturonate; D-Glucosamine; gamma-butyrobetaine; glycolaldehyde; glycocholate; D-glucose; D-gluconate; D-glucarate(2-); D-glucuronate; L-glutamine; L-glutamate; Glycine; Glycyl-L-asparagine; Glycyl-L-aspartate; glycine betaine; Glycerol; Glycerol 3-phosphate; Gly-Cys; Glycyl-L-glutamine; Glycyl-L-glutamate; Glycylleucine; Glycyl-L-methionine; Glycylphenylalanine; Glycylproline; Glycyl-L-tyrosine; Guanosine; proton; Water; Hydrogen sulfide; Hexadecanoate (n-C16:0); Hg2+; L-histidine; Hypoxanthine; L-Idonate; L-isoleucine; myo-inositol; Inosine; Isoniazid; potassium; D-lactate; L-lactate; L-leucine; L-lysine; L-malate; Maltose; Maltohexaose; maltotriose; D-Mannose; D-Mannose 6-phosphate; mannotriose (beta-1,4); Melibiose; methanol; D-Methionine; L-methionine; L-methionyl-L-alanine; L-methionine-R-sulfoxide; L-Methionine Sulfoxide; magnesium; Mn2+; D-Mannitol; Menaquinone 8; Sodium; Nitrosochloramphenicol; Ammonium.
Boundary reactions, extracellular space, both ways: nickel; NMN; Nitrite; Nitrate; Nitrazepam, Benzalin, Neozepam; O2; Oxaloacetate; octadecanoate (n-C18:0); Ornithine; oxalate(2-); Lead; p-Cresol; L-phenylalanine; Protoheme; hydrogenphosphate; Pimelate; (R)-Pantothenate; Propionate; Diphosphate; Phenylpropanoate; L-proline; Putrescine; Pyruvate; D-ribose; L-Rhamnose; Salicin; D-glucitol; selenate; selenite; D-serine; L-serine; Siroheme; sulfate; Spermidine; Succinate; Sucrose; Taurine; taurocholate; taurochenodeoxycholate; Taurodeoxycholic acid; Thiamin; L-threonine; Thymidine; trimethylamine; Trimethylamine N-oxide; Trehalose; L-tryptophan; thiosulfate(2-); tetradecanoate (n-C14:0); L-tyrosine; uracil; Uridine; L-valine; Xanthine; xanthosine; aldehydo-D-xylose; Zinc.

Genes: SA22_RS23810, SA22_RS19690, SA22_RS18340, WP_000059093.1, SA22_RS26260, SA22_RS28415, SA22_RS26275, WP_000072046.1, SA22_RS28450, SA22_RS25860, SA22_RS10610, SA22_RS11360, SA22_RS17715, SA22_RS26265, SA22_RS27095, SA22_RS26920, WP_000918865.1, SA22_RS21260, WP_001281271.1, SA22_RS15380, SA22_RS27645, SA22_RS23815, SA22_RS10535, SA22_RS27605, SA22_RS27655, SA22_RS26915, SA22_RS28035, SA22_RS05400, SA22_RS27635, SA22_RS27610, SA22_RS25020, SA22_RS25420, SA22_RS10540, SA22_RS06750, SA22_RS28030, SA22_RS27630, SA22_RS10870, SA22_RS27660, SA22_RS27000, SA22_RS27565, SA22_RS27560, SA22_RS28190, SA22_RS27640, SA22_RS14505, SA22_RS27620, SA22_RS27550, SA22_RS27650, SA22_RS14300, SA22_RS27680, SA22_RS26255, SA22_RS12655, WP_001285165.1, SA22_RS27520, SA22_RS14660, SA22_RS13010, SA22_RS20290, SA22_RS15670, SA22_RS27615, SA22_RS16630, SA22_RS15050, SA22_RS06985, SA22_RS27585, SA22_RS28195, SA22_RS21960, SA22_RS22790, SA22_RS15680, SA22_RS25425, SA22_RS28020, SA22_RS25435, SA22_RS28185, SA22_RS28040, SA22_RS27170, SA22_RS27580, SA22_RS12650, SA22_RS27625, SA22_RS26520, SA22_RS27390, SA22_RS27595, SA22_RS11370, SA22_RS06135, SA22_RS13005, SA22_RS27600, SA22_RS15045, SA22_RS14500, SA22_RS28025, SA22_RS24745, SA22_RS27670, SA22_RS09630, SA22_RS08040, SA22_RS27570, SA22_RS27675, SA22_RS27070, SA22_RS16590, SA22_RS27590, SA22_RS14305, SA22_RS14675, SA22_RS27665, SA22_RS14230, WP_001031038.1, SA22_RS22960, SA22_RS27555, SA22_RS26250, WP_000239725.1, SA22_RS26925, WP_001120159.1, SA22_RS06440, SA22_RS14665, SA22_RS28205, SA22_RS28200, SA22_RS26890